One subsystem of AGORA2 Escherichia coli KTE224, a genome-scale metabolic model of Escherichia coli KTE224, version 2.01: 6 reactions and 8 genes.

1. Carnityl-CoA dehydratse, EC 4.2.1.149
   L-Carnitinyl-CoA <-> crotonobetainyl-CoA + Water  (cytosol)
   Genes: WP_000004399.1 or A17M_RS23730

2. 2,3-dihydroxybenzoate adenylate synthase, EC 2.7.7.58
   2,3-Dihydroxybenzoate + ATP + proton -> (2,3-Dihydroxybenzoyl)adenylate + Diphosphate  (cytosol)
   Genes: A17M_RS17075

3. Protein arginine iminohydrolase
   L-Arginyl-Protein + Water + proton <-> Ammonium + Protein L-citrulline  (cytosol)
   Genes: A17M_RS17585

4. NADPH protein-disulfide oxidoreductase
   Nicotinamide adenine dinucleotide phosphate + Protein dithiol <-> proton + Nicotinamide adenine dinucleotide phosphate - reduced + Protein disulfide  (cytosol)
   Genes: A17M_RS20935

5. triphosphoribosyl-dephospho-CoA synthase
   ATP + Dephospho-CoA + proton <-> Adenine + 2-(5-triphosphoribosyl)-3-dephospho-CoA  (cytosol)
   Genes: A17M_RS07565 or WP_001295473.1

6. Peptide-methionine thioredoxin-disulfide S-oxidoreductase
   Water + Peptide-L-methionine + Oxidized thioredoxin <-> Peptide-L-methionine (R)-S-oxide + Reduced thioredoxin  (cytosol)
   Genes: A17M_RS11250

Genes: WP_000004399.1, A17M_RS23730, A17M_RS17075, A17M_RS17585, A17M_RS20935, A17M_RS07565, WP_001295473.1, A17M_RS11250

Subsystem: Others